Cardiolipin Biosynthesis CL(22:5(4Z,7Z,10Z,13Z,16Z)/14:0/20:3(11Z,14Z,17Z)/22:5(7Z,10Z,13Z,16Z,19Z)) (SMP0229668)

Organism: Homo sapiens
Category: Metabolite Pathway / Metabolic

Description
Cardiolipin (CL) is an important component of the inner mitochondrial membrane where it constitutes about 20% of the total lipid composition. It is essential for the optimal function of numerous enzymes that are involved in mitochondrial energy metabolism (Wikipedia). Cardiolipin biosynthesis occurs mainly in the mitochondria, but there also exists an alternative synthesis route for CDP-diacylglycerol that takes place in the endoplasmic reticulum. This second route may supplement this pathway. All membrane-localized enzymes are coloured dark green in the image. First, dihydroxyacetone phosphate (or glycerone phosphate) from glycolysis is used by the cytosolic enzyme glycerol-3-phosphate dehydrogenase [NAD(+)] to synthesize sn-glycerol 3-phosphate. Second, the mitochondrial outer membrane enzyme glycerol-3-phosphate acyltransferase esterifies an acyl-group to the sn-1 position of sn-glycerol 3-phosphate to form 1-acyl-sn-glycerol 3-phosphate (lysophosphatidic acid or LPA). Third, the enzyme 1-acyl-sn-glycerol-3-phosphate acyltransferase converts LPA into phosphatidic acid (PA or 1,2-diacyl-sn-glycerol 3-phosphate) by esterifying an acyl-group to the sn-2 position of the glycerol backbone. PA is then transferred to the inner mitochondrial membrane to continue cardiolipin synthesis. Fourth, magnesium-dependent phosphatidate cytidylyltransferase catalyzes the conversion of PA into CDP-diacylglycerol. Fifth, CDP-diacylglycerol--glycerol-3-phosphate 3-phosphatidyltransferase synthesizes phosphatidylglycerophosphate (PGP). Sixth, phosphatidylglycerophosphatase and protein-tyrosine phosphatase dephosphorylates PGP to form phosphatidylglycerol (PG). Last, cardiolipin synthase catalyzes the synthesis of cardiolipin by transferring a phosphatidyl group from a second CDP-diacylglycerol to PG. It requires a divalent metal cation cofactor.

Reactions among these elements
1. Dihydroxyacetone phosphate + NADH => Glycerol 3-phosphate + NAD; catalysed by Glycerol-3-phosphate dehydrogenase [NAD(+)], cytoplasmic (GPD1)
2. Osbondoyl-CoA + Glycerol 3-phosphate => Coenzyme A + LysoPA(22:5(4Z,7Z,10Z,13Z,16Z)/0:0); catalysed by Glycerol-3-phosphate acyltransferase (GPAM)

Proteins
Glycerol-3-phosphate dehydrogenase [NAD(+)], cytoplasmic (GPD1, P21695); 1-Acyl-sn-glycerol-3-phosphate acyltransferase epsilon (AGPAT5, Q9NUQ2); Phosphatidate cytidylyltransferase 2 (CDS2, O95674); CDP-diacylglycerol--glycerol-3-phosphate 3-phosphatidyltransferase, mitochondrial (PGS1, Q32NB8); Phosphatidylglycerophosphatase and protein-tyrosine phosphatase 1 (PTPMT1, Q8WUK0); Cardiolipin synthase (CRLS1, Q9UJA2); Glycerol-3-phosphate acyltransferase

Genes in the diagram
GPAM

Metabolites
Coenzyme A; Cytidine monophosphate; Cytidine triphosphate; Dihydroxyacetone phosphate; Glycerol 3-phosphate; Hydrogen Ion; LysoPA(22:5(4Z,7Z,10Z,13Z,16Z)/0:0); NAD; NADH; Osbondoyl-CoA; PA(22:5(4Z,7Z,10Z,13Z,16Z)/14:0); PG(16:0/16:0); Phosphate; Pyrophosphate; Tetradecanoyl-CoA ; Water

References
PMID 16678169, PMID 21173190, PMID 22409430, PMID 18238778, PMID 16460752, PMID 24549054, PMID 7772607, PMID 14702039, PMID 17974005